Unassigned in an organism or community that the file does not name
Subsystem of iECS88_1305 (pascalaldo/bigg_models_data), a genome-scale metabolic model of an organism or community that the file does not name. It holds 28 reactions and 33 genes.

1. aconitate isomerase (spontaneous) (ACONIs), EC 5.3.3.7
   trans-Aconitate ⇌ cis-Aconitate  (cytosol)
   Genes: none (spontaneous)

2. Trans-aconitate methyltransferase (ACONMT), EC 2.1.1.144
   trans-Aconitate + S-Adenosyl-L-methionine → E-3-carboxy-2-pentenedioate 6-methyl ester + S-Adenosyl-L-homocysteine  (cytosol)
   Genes: ECS88_1596

3. apolipoprotein N-acyltransferase (phosphatidylethanolamine, periplasm) (ALPATE160pp)
   applipoprotein + phosphatidylethanolamine (dihexadecanoyl, n-C16:0) → lipoprotein + 2-Acyl-sn-glycero-3-phosphoethanolamine (n-C16:0)  (periplasm)
   Genes: ECS88_0692 and ECS88_1727

4. apolipoprotein N-acyltransferase (phosphatidylglycerol, periplasm) (ALPATG160pp)
   Phosphatidylglycerol (dihexadecanoyl, n-C16:0) + applipoprotein → lipoprotein + 2-Acyl-sn-glycero-3-phosphoglycerol (n-C16:0)  (periplasm)
   Genes: ECS88_0692 and ECS88_1727

5. ATP maintenance requirement (ATPM), EC 3.6.1.15, 3.6.1.3, 3.6.1.5
   ATP + H2O → Phosphate + ADP + H+  (cytosol)

6. catalase (CAT), EC 1.11.1.21, 1.11.1.6
   2 Hydrogen peroxide → 2 H2O + O2  (cytosol)
   Genes: ECS88_1784 or ECS88_4398 Closed in the default model.

7. Carbamate kinase (CBMKr), EC 2.7.2.2
   ATP + CO2 + Ammonium ⇌ Carbamoyl phosphate + ADP + 2 H+  (cytosol)
   Genes: ECS88_0520 or ECS88_0331 or ECS88_3153

8. choline dehydrogenase (CHOLD), EC 1.1.1, 1.1.1.1
   Nicotinamide adenine dinucleotide + Choline → Betaine aldehyde + H+ + Nicotinamide adenine dinucleotide - reduced  (cytosol)
   Genes: ECS88_0319

9. betaine-aldehyde dehydrogenase (BETALDHx), EC 1.2.1.8
   Nicotinamide adenine dinucleotide + Betaine aldehyde + H2O → 2 H+ + Nicotinamide adenine dinucleotide - reduced + Glycine betaine  (cytosol)
   Genes: ECS88_0320

10. betaine-aldehyde dehydrogenase (BETALDHy), EC 1.2.1.8
   Betaine aldehyde + H2O + Nicotinamide adenine dinucleotide phosphate → Nicotinamide adenine dinucleotide phosphate - reduced + 2 H+ + Glycine betaine  (cytosol)
   Genes: ECS88_0320

11. Cyanide sulfurtransferase (CYANST), EC 2.8.1.1
   Hydrogen cyanide + Thiosulfate → Sulfite + Thiocyanate + H+  (cytosol)
   Genes: ECS88_3814

12. DsbA protein reoxidation reaction (aerobic) (DSBAO1)
   periplasmic protein disulfide isomerase I (reduced) [periplasm] + Ubiquinone-8 [cytosol] → Ubiquinol-8 [cytosol] + periplasmic protein disulfide isomerase I (oxidized) [periplasm]
   Genes: ECS88_4310 and ECS88_1248

13. DsbA protein reoxidation reaction (anaerobic) (DSBAO2)
   periplasmic protein disulfide isomerase I (reduced) [periplasm] + Menaquinone 8 [cytosol] → Menaquinol 8 [cytosol] + periplasmic protein disulfide isomerase I (oxidized) [periplasm]
   Genes: ECS88_4310 and ECS88_1248

14. DsbC:glutathione thiotransferase (DSBCGT)
   2 Reduced glutathione + protein disulfide isomerase II (oxidized) → Oxidized glutathione + protein disulfide isomerase II (reduced)  (periplasm)
   Genes: ECS88_3173

15. DsbD reductase (DSBDR)
   fused thiol:disulfide interchange protein (oxidized) + Reduced thioredoxin → fused thiol:disulfide interchange protein (reduced) + Oxidized thioredoxin  (cytosol)
   Genes: (ECS88_4722 and ECS88_2757) or (ECS88_4722 and ECS88_4203)

16. DsbG:glutathione thiotransferase (DSBGGT)
   2 Reduced glutathione + periplasmic disulfide isomerase/thiol-disulphide oxidase (oxidized) → periplasmic disulfide isomerase/thiol-disulphide oxidase (reduced) + Oxidized glutathione  (periplasm)
   Genes: ECS88_0645

17. flavodoxin reductase (NADPH) (FLDR2)
   2 flavodoxin semi oxidized + Nicotinamide adenine dinucleotide phosphate - reduced → 2 Flavodoxin reduced + Nicotinamide adenine dinucleotide phosphate + H+  (cytosol)
   Genes: (ECS88_0721 and ECS88_4374) or (ECS88_3175 and ECS88_4374)

18. glutaredoxin reductase (GRXR), EC 1.8.4.2
   2 Reduced glutathione + glutaredoxin (oxidized) → Oxidized glutathione + glutaredoxin (reduced)  (cytosol)
   Genes: ECS88_1078 or ECS88_4027 or ECS88_1703 or ECS88_0866

19. glutathione peridoxase (GTHPi), EC 1.11.1.9
   2 Reduced glutathione + Hydrogen peroxide → 2 H2O + Oxidized glutathione  (cytosol)
   Genes: ECS88_1761

20. HCO3 equilibration reaction (HCO3E), EC 4.2.1.1
   CO2 + H2O ⇌ H+ + Bicarbonate  (cytosol)
   Genes: ECS88_0135

21. oxamate transcarbamoylase (OXAMTC), EC 2.1.3.5
   Phosphate + Oxalureate → Oxamate + Carbamoyl phosphate  (cytosol)

22. Phosphonate hydrogenase (periplasm) (PPTHpp)
   Phosphonate + H2O → Phosphate + H2  (periplasm)
   Genes: ECS88_0377

23. Selenophosphate synthase (SELNPS), EC 2.7.9.3
   ATP + H2O + Selenide → Phosphate + Selenophosphate + AMP  (cytosol)
   Genes: ECS88_1814

24. superoxide dismutase (SPODM), EC 1.15.1.1
   2 Superoxide anion + 2 H+ → Hydrogen peroxide + O2  (cytosol)
   Genes: ECS88_4358 or ECS88_1705 Closed in the default model.

25. superoxide dismutase (SPODMpp), EC 1.15.1.1
   2 H+ + 2 Superoxide anion → O2 + Hydrogen peroxide  (periplasm)
   Genes: ECS88_1694 Closed in the default model.

26. hydrogen peroxide reductase (thioredoxin) (THIORDXi), EC 1.11.1.15, 1.11.1.16
   Hydrogen peroxide + Reduced thioredoxin → Oxidized thioredoxin + 2 H2O  (cytosol)
   Genes: (ECS88_2662 and ECS88_4203) or (ECS88_2662 and ECS88_2757) or ECS88_1761

27. uricase (URIC), EC 1.7.3.3
   O2 + 2 H2O + Urate → Hydrogen peroxide + Allantoin + CO2  (cytosol)

28. flavodoxin reductase NADPH (FLDR), EC 1.19.1.1, 1.19.1.
   flavodoxin-oxidized + Nicotinamide adenine dinucleotide phosphate - reduced + H+ → flavodoxin-reduced + Nicotinamide adenine dinucleotide phosphate  (cytosol)
   Genes: (ECS88_0721 and ECS88_4374) or (ECS88_3175 and ECS88_4374)

Genes: ECS88_1596, ECS88_0692, ECS88_1727, ECS88_0320, ECS88_1784, ECS88_4398, ECS88_0520, ECS88_0331, ECS88_3153, ECS88_0319, ECS88_3814, ECS88_4310, ECS88_1248, ECS88_3173, ECS88_4722, ECS88_2757, ECS88_4203, ECS88_0645, ECS88_0721, ECS88_4374, ECS88_3175, ECS88_1078, ECS88_4027, ECS88_1703, ECS88_0866, ECS88_1761, ECS88_0135, ECS88_0377, ECS88_1814, ECS88_4358, ECS88_1705, ECS88_1694, ECS88_2662